One subsystem of 46503.2312 (emmamglass/PATHGENN), a genome-scale metabolic model of Parabacteroides merdae: 12 reactions and 12 genes.
The model file names no subsystems; reactions are grouped by the subsystem or pathway that their identifiers have in BiGG, VMH, KEGG or MetaCyc, so a group may be only a fragment of its pathway.
Identifiers like pdi:BDI_0164 are KEGG genes, often of other species, which seem to stand in for this genome's matching genes.

1. Methylmalonyl-Coa Epimerase, EC 5.1.99.1
   L-methylmalonyl-CoA ⇌ D-methylmalonyl-CoA  (cytosol)
   Genes: pdi:BDI_0164

2. Propionyl-Coa Carboxylase, EC 6.4.1.3
   ATP + Propionyl-CoA + H2CO3 → ADP + Phosphate + H+ + D-methylmalonyl-CoA  (cytosol)
   Genes: nmk:CHR53_19350 or parc:CI960_00175 or fsi:Flexsi_0532

3. Isovaleryl-Coa Dehydrogenase, EC 1.3.8.4, 1.3.99.10, 1.3.99.3
   Isovaleryl-CoA + FAD ⇌ FADH2 + Dimethylacryloyl-CoA  (cytosol)
   Genes: lbj:LBJ_1648

4. Beta-Methylcrotonyl-Coa Carboxylase, EC 6.4.1.4
   Dimethylacryloyl-CoA + ATP + H2CO3 → 3-Methylglutaconyl-CoA + ADP + Phosphate + H+  (cytosol)
   Genes: asw:CVS48_05525 or ecog:FIV45_14785

5. Valine Transaminase, EC 2.6.1.42, 2.6.1.6
   L-Valine + 2-Oxoglutarate ⇌ L-Glutamate + 3-Methyl-2-oxobutanoate  (cytosol)
   Genes: pdi:BDI_1775

6. Isoleucine Transaminase, EC 2.6.1.42
   L-Isoleucine + 2-Oxoglutarate ⇌ L-Glutamate + 3MOP  (cytosol)
   Genes: pdi:BDI_1775

7. BRANCHED-CHAINAMINOTRANSFERLEU-RXN, EC 2.6.1.42, 2.6.1.6, 2.6.1.67
   L-Leucine + 2-Oxoglutarate ⇌ L-Glutamate + 4MOP  (cytosol)
   Genes: pdi:BDI_1775

8. 3-methyl-2-oxobutanoate dehydrogenase, 4-Methyl-2-oxopentanoate transforming, EC 1.2.4.4
   4MOP + TPP + H+ ⇌ 3-Methyl-1-hydroxybutyl-TPP + CO2  (cytosol)
   Genes: bcel:BcellWH2_03587 or sta:STHERM_c19760

9. 3-methyl-2-oxobutanoate dehydrogenase, 3-Methyl-2-oxopentanoate transforming, EC 1.2.4.4
   3MOP + TPP + H+ ⇌ 2-Methyl-1-hydroxybutyl-TPP + CO2  (cytosol)
   Genes: bcel:BcellWH2_03587 or sta:STHERM_c19760

10. 3-methyl-2-oxobutanoate dehydrogenase, EC 1.2.4.4
   TPP + H+ + 3-Methyl-2-oxobutanoate ⇌ CO2 + 2-Methyl-1-hydroxypropyl-TPP  (cytosol)
   Genes: bcel:BcellWH2_03587 or sta:STHERM_c19760

11. 3-methyl-2-oxobutanoate dehydrogenase, 2-Methyl-1-hydroxypropyl-ThPP transforming, EC 1.2.4.4
   2-Methyl-1-hydroxypropyl-TPP + Lipoamide ⇌ TPP + S-(2-Methylpropionyl)-dihydrolipoamide  (cytosol)
   Genes: bcel:BcellWH2_03587 or sta:STHERM_c19760

12. (R)-Methylmalonyl-Coa Coa-Carbonylmutase, EC 5.4.99.2
   L-methylmalonyl-CoA ⇌ Succinyl-CoA  (cytosol)
   Genes: pdi:BDI_2303 or pdi:BDI_2302

Genes: pdi:BDI_0164, asw:CVS48_05525, ecog:FIV45_14785, bcel:BcellWH2_03587, sta:STHERM_c19760, nmk:CHR53_19350, parc:CI960_00175, fsi:Flexsi_0532, lbj:LBJ_1648, pdi:BDI_1775, pdi:BDI_2303, pdi:BDI_2302

Subsystem: Valine, leucine and isoleucine degradation